One subsystem of AGORA2 Escherichia coli 93 001, a genome-scale metabolic model of Escherichia coli 93 001, version 2.01: 16 reactions and 31 genes.

- ADP + beta-L-Aldose 1-phosphate <=> ADP-aldose + phosphate in the cytosol. ADP:alpha-D-aldose-1-phosphate adenylyltransferase, encoded by WP_001090366.1.
- Amide + H2O <=> R total + Ammonium in the cytosol. Amide hydrolase, encoded by WP_001301638.1 or EC93001_RS26505.
- 2,3-bisphosphonato-D-glycerate(5-) + ATP + H+ <=> ADP + Cyclic 2,3-bisphospho-D-glycerate + phosphate in the cytosol. cyclic 2,3-diphosphoglycerate synthase, encoded by EC93001_RS19695 or WP_001219242.1.
- L-arginine + Glyceraldehyde 3-phosphate <=> H+ + L-N2-(2-Carboxyethyl)arginine + phosphate in the cytosol. D-Glyceraldehyde 3-phosphate phosphatase, encoded by WP_000357265.1 or EC93001_RS22120.
- CO2 + H2O <=> H+ + Bicarbonate in the cytosol. Carboxylic Acid Dissociation (EC 4.2.1.1), encoded by (WP_000658652.1 or EC93001_RS03310 or EC93001_RS01890) or WP_000651595.1.
- Peptidylproline-(Omega=0) <=> Peptidylproline-(Omega=180) in the cytosol. Peptidylproline Cis-Trans-Isomerase (EC 5.2.1.8), encoded by WP_000861334.1.
- N-Substituted-Aminoacyl-tRNA + H2O => N-Substituted-Amino-Acid + tRNA in the cytosol. Aminoacyl-tRNA Aminoacylhydrolase (EC 3.1.1.29), encoded by EC93001_RS25755.
- Peptide-2-[3-Carboxy-3-(Methylammonio)Propyl]-L-Histidine + S-Adenosyl-L-homocysteine + H+ <=> Peptide-2-(3-Carboxy-3-Aminopropyl)-L-Histidine + S-Adenosyl-L-methionine in the cytosol. S-Adenosyl-L-Methionine:2- (3-Carboxy-3-Aminopropyl)-L-Histidine Methyltransferase (EC 2.1.1.98), encoded by EC93001_RS07915 or WP_000838077.1 or WP_000068725.1.
- 2-Hydroxymethylnaphthalene + NAD+ <=> 2-Naphthaldehyde + H+ + NADH in the cytosol. alcohol:NAD+ oxidoreductase, encoded by EC93001_RS03245 or EC93001_RS24240 or EC93001_RS10295 or EC93001_RS12125 or EC93001_RS28105.
- 1-Hydroxymethylnaphthalene + NAD+ <=> 1-Naphthaldehyde + H+ + NADH in the cytosol. alcohol:NAD+ oxidoreductase, encoded by EC93001_RS28105 or EC93001_RS03245 or EC93001_RS12125 or EC93001_RS24240 or EC93001_RS10295.
- H2O + Phosphate monoester <=> H+ + alcohol + phosphate in the cytosol. Orthophosphoric-monoester phosphohydrolase (alkaline optimum), encoded by WP_000114286.1 or WP_000985542.1.
- NAD+ + Peptide diphthamide <=> H+ + Nicotinamide + Peptide N-(ADP-D-ribosyl)diphthamide in the cytosol. NAD+:peptide-diphthamide N-(ADP-D-ribosyl)transferase, encoded by WP_000477811.1 or EC93001_RS01115.
- Primary alcohol + NAD+ <=> Aldehyde + H+ + NADH in the cytosol. primary_alcohol:NAD+ oxidoreductase, encoded by EC93001_RS24240 or EC93001_RS12125 or EC93001_RS10295 or EC93001_RS03245 or EC93001_RS28105.
- [Acetyl-CoA carboxylase] phosphate + H2O <=> [Acetyl-CoA carboxylase] + H+ + phosphate in the cytosol. [Acetyl-CoA carboxylase] phosphate phosphohydrolase, encoded by WP_000482901.1 or WP_000057871.1.
- Hydrogen peroxide + methanol => formaldehyde + 2 H2O in the cytosol. Peroxidase (Multiple Substrates) (EC 1.11.1.21, 1.11.1.6, 1.11.1.7), encoded by (EC93001_RS26430 or EC93001_RS13675 or WP_000488340.1 or EC93001_RS02720) or (EC93001_RS26430 or EC93001_RS02720).
- Secondary alcohol + NAD+ <=> H+ + Ketone + NADH in the cytosol. Secondary_alcohol:NAD+ oxidoreductase, encoded by EC93001_RS28105 or EC93001_RS24240 or EC93001_RS10295 or EC93001_RS12125 or EC93001_RS03245.

Genes: WP_001090366.1, WP_001301638.1, EC93001_RS26505, EC93001_RS19695, WP_001219242.1, WP_000357265.1, EC93001_RS22120, WP_000658652.1, EC93001_RS03310, EC93001_RS01890, WP_000651595.1, WP_000861334.1, EC93001_RS25755, EC93001_RS07915, WP_000838077.1, WP_000068725.1, EC93001_RS03245, EC93001_RS24240, EC93001_RS10295, EC93001_RS12125, EC93001_RS28105, WP_000114286.1, WP_000985542.1, WP_000477811.1, EC93001_RS01115, WP_000482901.1, WP_000057871.1, EC93001_RS26430, EC93001_RS13675, WP_000488340.1, EC93001_RS02720

Subsystem: Miscellaneous